AGORA2 Streptococcus agalactiae CCUG 30636: Folate metabolism
Organism: Streptococcus agalactiae CCUG 30636
29 reactions and 28 genes.

- chorismate + L-glutamine → 4-amino-4-deoxychorismate + L-glutamate in the cytosol. 4-amino-4-deoxychorismate synthase (EC 2.6.1.85), encoded by 1105257.3.203_21.peg or 1105257.3.547_22.peg.
- 4-amino-4-deoxychorismate → 4-Aminobenzoate + H+ + Pyruvate in the cytosol. 4-aminobenzoate synthase (EC 4.1.3.38), encoded by 1105257.3.547_22.peg.
- 2-Amino-4-hydroxy-6-hydroxymethyl-7,8-dihydropteridine + 4-Aminobenzoate → Dihydropteroate + H2O in the cytosol. dihydropteroate synthase (EC 2.5.1.15), encoded by (SAG0057_RS115050 or folP) or WP_000772013.1.
- ATP + Dihydropteroate + L-glutamate → ADP + 7,8-Dihydrofolate + H+ + phosphate in the cytosol. dihydrofolate synthase (EC 6.3.2.12), encoded by 1105257.3.1146_11_19.peg.
- 7,8-Dihydrofolate + NADP+ ⇌ Folate + NADPH in the cytosol. dihydrofolate reductase (EC 1.5.1.3), encoded by SAG0057_RS118960 or QOR44_RS06445 or WP_000358401.1.
- 7,8-Dihydrofolate + H+ + NADPH ⇌ NADP+ + 5,6,7,8-Tetrahydrofolate in the cytosol. Dihydrofolate Reductase (EC 1.5.1.3), encoded by 1105257.3.345_12.peg.
- 5-formyltetrahydrofolate(2-) + L-glutamate ⇌ H+ + N-Formyl-L-glutamate + 5,6,7,8-Tetrahydrofolate in the cytosol. 5-Formyltetrahydrofolate:L-glutamate N-formiminotransferase, encoded by SAG0057_RS116415 or fmt.
- ATP + L-glutamate + 5,6,7,8-Tetrahydrofolate → ADP + H+ + phosphate + Tetrahydrofolyl-[Glu](2) in the cytosol. TetrahydrofolateL-glutamate gamma-ligase (ADP-forming) (EC 6.3.2.17), encoded by 1105257.3.1146_11_19.peg.
- ATP + Formate + 5,6,7,8-Tetrahydrofolate → 10-Formyltetrahydrofolate + ADP + phosphate in the cytosol. Formate-Tetrahydrofolate Ligase (EC 6.3.2.17), encoded by WP_000845314.1 or SAG0057_RS114765.
- 10-Formyltetrahydrofolate + ATP + 4 L-glutamate → 10-formyltetrahydrofolate-[Glu](5) + ADP + 3 H2O + H+ + phosphate in the cytosol. Folylpolyglutamate Synthetase (10Fthf) (EC 6.3.2.17), encoded by (WP_000222113.1 or SAG0057_RS115060) and SAG0057_RS115060.
- H2O + 5,10-Methenyltetrahydrofolate ⇌ 10-Formyltetrahydrofolate + H+ in the cytosol. Methenyltetrahydrofolate Cyclohydrolase (EC 3.5.4.9), encoded by (SAG0057_RS114765 or WP_000845314.1) or (SAG0057_RS119485 and SAG0057_RS119485).
- 5-Formiminotetrahydrofolate + L-glutamate ⇌ N-Formimidoyl-L-glutamate + H+ + 5,6,7,8-Tetrahydrofolate in the cytosol. Glutamate formiminotransferase (EC 2.1.2.5) @ Glutamate formyltransferase, encoded by SAG0057_RS116415 or fmt.
- Glycine + NAD+ + 5,6,7,8-Tetrahydrofolate → CO2 + 5,10-Methylenetetrahydrofolate + NADH + Ammonium in the cytosol. Glycine Cleavage System (EC 2.1.2.10), encoded by SAG0057_RS114620 or WP_000685109.1.
- 5-Methyltetrahydrofolate + NADP+ ⇌ 2 H+ + 5,10-Methylenetetrahydrofolate + NADPH in the cytosol. methylenetetrahydrofolate reductase NADPH2 (EC 1.5.1.20), encoded by SAG0057_RS112630.
- 5,10-Methylenetetrahydrofolate + NADP+ ⇌ 5,10-Methenyltetrahydrofolate + NADPH in the cytosol. Methylenetetrahydrofolate Dehydrogenase (NADP) (EC 1.5.1.5), encoded by SAG0057_RS119485 and SAG0057_RS119485.
- 5-formyltetrahydrofolate(2-) + H+ ⇌ H2O + 5,10-Methenyltetrahydrofolate in the cytosol. aminomethyltransferase, encoded by WP_000685109.1 or SAG0057_RS114620.
- N2-Formyl-N1-(5-phospho-D-ribosyl)glycinamide + 2 H+ + 5,6,7,8-Tetrahydrofolate ⇌ N1-(5-Phospho-D-ribosyl)glycinamide + H2O + 5,10-Methenyltetrahydrofolate in the cytosol. rxn03005, encoded by SAG0057_RS114620 or WP_000685109.1.
- 2-Amino-4-hydroxy-6-hydroxymethyl-7,8-dihydropteridine diphosphate + 4-Aminobenzoate → Dihydropteroate + Diphosphate in the cytosol. dihydropteroate synthase (EC 2.5.1.15), encoded by 1105257.3.1148.peg.
- 7,8-dihydroneopterin 3-triphosphate(4-) + 3 H2O → Dihydroneopterin + 2 H+ + 3 phosphate in the cytosol. alkaline phosphatase (Dihydroneopterin) (EC 3.1.3.1), encoded by QOR44_RS06790.
- Dihydroneopterin → 2-Amino-4-hydroxy-6-hydroxymethyl-7,8-dihydropteridine + glycolaldehyde in the cytosol. dihydroneopterin aldolase (EC 4.1.2.25), encoded by 1105257.3.1149_7.peg.
- 2-Amino-4-hydroxy-6-hydroxymethyl-7,8-dihydropteridine + ATP → 2-Amino-4-hydroxy-6-hydroxymethyl-7,8-dihydropteridine diphosphate + AMP + H+ in the cytosol. 2-amino-4-hydroxy-6-hydroxymethyldihydropteridine diphosphokinase (EC 2.7.6.3), encoded by 1105257.3.1150.peg.
- meso-2,6-Diaminoheptanedioate + H2O + NADP+ ⇌ H+ + L-2-Amino-6-oxopimelate + NADPH + Ammonium in the cytosol. Meso-diaminopimelate D-dehydrogenase (EC 1.4.1.16), encoded by WP_000200448.1.
- 7,8-dihydroneopterin 3-triphosphate(4-) + H2O → Dihydroneopterin monophosphate + H+ + Diphosphate in the cytosol. Dihydroneopterin triphosphate pyrophosphatase (EC 3.6.1.-), no gene assigned.
- Dihydroneopterin monophosphate + H2O → Dihydroneopterin + phosphate in the cytosol. Dihydroneopterin monophosphate dephosphorylase (EC 3.6.1.-), no gene assigned.
- 5-formyltetrahydrofolate(2-) + ATP → ADP + 5,10-Methenyltetrahydrofolate + phosphate in the cytosol. 5-Formethyltetrahydrofolate Cyclo-Ligase (EC 6.3.3.2), encoded by SAG0057_RS120590 or QOR44_RS02240.
- GTP + H2O → Formamidopyrimidine nucleoside triphosphate in the cytosol. GTP 7, 8-8, 9-Dihydrolase (EC 3.5.4.16), encoded by SAG0057_RS115055.
- Formamidopyrimidine nucleoside triphosphate + H2O → 2,5-Diaminopyrimidine nucleoside triphosphate + Formate + H+ in the cytosol. Formamidopyrimidine Nucleoside Triphosphate 7, 8-8, 9-Dihydrolase (EC 3.5.4.16), encoded by SAG0057_RS115055.
- 2,5-Diaminopyrimidine nucleoside triphosphate → 2,5-Diamino-6-(5-triphosphoryl-3,4-trihydroxy-2-oxopentyl)- amino-4-oxopyrimidine in the cytosol. GTP 7, 8-8, 9-Dihydrolase (EC 3.5.4.16), encoded by SAG0057_RS115055.
- 7,8-dihydroneopterin 3-triphosphate(4-) + H2O → 2,5-Diamino-6-(5-triphosphoryl-3,4-trihydroxy-2-oxopentyl)- amino-4-oxopyrimidine in the cytosol. 2-Amino-4-Hydroxy-6- (Erythro-1, 2, 3-Trihydroxypropyl) Dihydropteridine Triphosphate 7, 8-8, 9-Dihydrolase (EC 3.5.4.16), encoded by SAG0057_RS115055.

Genes: SAG0057_RS116415, fmt, 1105257.3.547_22.peg, 1105257.3.203_21.peg, QOR44_RS06790, WP_000200448.1, SAG0057_RS118960, QOR44_RS06445, WP_000358401.1, 1105257.3.345_12.peg, 1105257.3.1146_11_19.peg, 1105257.3.1149_7.peg, SAG0057_RS115050, folP, WP_000772013.1, 1105257.3.1148.peg, WP_000685109.1, SAG0057_RS114620, WP_000222113.1, SAG0057_RS115060, SAG0057_RS120590, QOR44_RS02240, WP_000845314.1, SAG0057_RS114765, 1105257.3.1150.peg, SAG0057_RS112630, SAG0057_RS119485, SAG0057_RS115055